Pathway: Metabolic pathways - Phenylobacterium montanum (part 3 of 9)
KEGG pathway caul01100
Organism: Phenylobacterium montanum (Prokaryotes > Bacteria > Alphaproteobacteria > Phenylobacterium)
Derived from the reference map by orthology, which does not show that the pathway is active here.

## Biotin biosynthesis, pimeloyl-ACP/CoA => biotin (module M00123, complete in this genome)
Step 4: 7,8-Diaminononanoate <=> Dethiobiotin. ATP + 7,8-Diaminononanoate + CO2 <=> ADP + Orthophosphate + Dethiobiotin (R03182, EC 6.3.3.3). Catalysed by dethiobiotin synthetase: bioD (KCG34_20710).
Step 5: Dethiobiotin <=> Biotin. Dethiobiotin + Sulfur donor + 2 S-Adenosyl-L-methionine + 2 e- + 2 H+ <=> Biotin + 2 L-Methionine + 2 5'-Deoxyadenosine (R01078, EC 2.8.1.6). Catalysed by biotin synthase: bioB (KCG34_15405).

## Molybdenum cofactor biosynthesis, GTP => molybdenum cofactor (module M00880, complete in this genome)
Step 1: GTP <=> (8S)-3',8-Cyclo-7,8-dihydroguanosine 5'-triphosphate. GTP + S-Adenosyl-L-methionine + Reduced acceptor <=> (8S)-3',8-Cyclo-7,8-dihydroguanosine 5'-triphosphate + 5'-Deoxyadenosine + L-Methionine + Acceptor (R09394, EC 4.1.99.22). Catalysed by GTP 3',8-cyclase: moaA (KCG34_18775).
Step 2: (8S)-3',8-Cyclo-7,8-dihydroguanosine 5'-triphosphate <=> Precursor Z. (8S)-3',8-Cyclo-7,8-dihydroguanosine 5'-triphosphate + H2O <=> Precursor Z + Diphosphate (R11372, EC 4.6.1.17). Catalysed by cyclic pyranopterin monophosphate synthase: moaC (KCG34_18795).
Step 3: Precursor Z <=> Molybdopterin. Precursor Z + 2 Thiocarboxy-[sulfur-carrier protein] <=> Molybdopterin + 2 Sulfur-carrier protein (R09395, EC 2.8.1.12). Catalysed by molybdopterin synthase catalytic subunit: KCG34_18785.
Step 4: Molybdopterin <=> Adenylated molybdopterin. ATP + Molybdopterin <=> Diphosphate + Adenylated molybdopterin (R09726, EC 2.7.7.75). Catalysed by molybdopterin adenylyltransferase: moaB (KCG34_18790).
Step 5: Adenylated molybdopterin <=> Molybdoenzyme molybdenum cofactor. Adenylated molybdopterin + Molybdate <=> Molybdoenzyme molybdenum cofactor + AMP + H2O (R09735, EC 2.10.1.1). Catalysed by molybdopterin molybdotransferase: KCG34_18800.

## Thiamine biosynthesis, archaea, AIR (+ NAD+) => TMP/TPP (module M00896, complete in this genome)
Step 1: Glycine + NAD+ <=> ADP-5-ethyl-4-methylthiazole-2-carboxylate. NAD+ + Glycine + Hydrogen sulfide <=> Nicotinamide + ADP-5-ethyl-4-methylthiazole-2-carboxylate + 3 H2O (R12026, EC 2.4.2.59). Catalysed by sulfide-dependent adenosine diphosphate thiazole synthase: KCG34_24290.
Step 2: ADP-5-ethyl-4-methylthiazole-2-carboxylate <=> 2-(2-Carboxy-4-methylthiazol-5-yl)ethyl phosphate. Reaction R10711. No gene is listed for this step.
Step 3: New starting compound: Aminoimidazole ribotide <=> 4-Amino-2-methyl-5-(phosphooxymethyl)pyrimidine. Aminoimidazole ribotide + S-Adenosyl-L-methionine <=> 4-Amino-2-methyl-5-(phosphooxymethyl)pyrimidine + 5'-Deoxyadenosine + L-Methionine + Formate + CO (R03472, EC 4.1.99.17). Catalysed by phosphomethylpyrimidine synthase: thiC (KCG34_13810).
Step 4: 4-Amino-2-methyl-5-(phosphooxymethyl)pyrimidine <=> 4-Amino-5-hydroxymethyl-2-methylpyrimidine diphosphate. ATP + 4-Amino-2-methyl-5-(phosphooxymethyl)pyrimidine <=> ADP + 4-Amino-5-hydroxymethyl-2-methylpyrimidine diphosphate (R04509, EC 2.7.4.7). Catalysed by hydroxymethylpyrimidine/phosphomethylpyrimidine kinase: thiD (KCG34_19085).
Step 5: 4-Amino-5-hydroxymethyl-2-methylpyrimidine diphosphate + 2-(2-Carboxy-4-methylthiazol-5-yl)ethyl phosphate <=> Thiamin monophosphate. 4-Amino-5-hydroxymethyl-2-methylpyrimidine diphosphate + 2-(2-Carboxy-4-methylthiazol-5-yl)ethyl phosphate <=> Thiamin monophosphate + Diphosphate + CO2 (R10712, EC 2.5.1.3). Catalysed by thiamine-phosphate pyrophosphorylase: thiE (KCG34_16710), KCG34_18535.
Step 6: Thiamin monophosphate <=> Thiamin diphosphate. ATP + Thiamin monophosphate <=> ADP + Thiamin diphosphate (R00617, EC 2.7.4.16). Catalysed by thiamine-monophosphate kinase: thiL (KCG34_03575).

## Methionine degradation (module M00035, complete in this genome)
Step 1: L-Methionine <=> S-Adenosyl-L-methionine. Orthophosphate + Diphosphate + S-Adenosyl-L-methionine <=> ATP + L-Methionine + H2O (R00177, EC 2.5.1.6). Catalysed by S-adenosylmethionine synthetase: metK (KCG34_15150).
Step 2: S-Adenosyl-L-methionine <=> S-Adenosyl-L-homocysteine. S-Adenosyl-L-methionine + DNA cytosine <=> S-Adenosyl-L-homocysteine + 5-Methylcytosine in DNA (R04858, EC 2.1.1.37). Catalysed by DNA (cytosine-5)-methyltransferase 1: dcm (KCG34_13190), KCG34_23390.
Step 3: S-Adenosyl-L-homocysteine <=> L-Homocysteine. S-Adenosyl-L-homocysteine + H2O <=> Adenosine + L-Homocysteine (R00192, EC 3.13.2.1). Catalysed by adenosylhomocysteinase: KCG34_15395.
Step 4: L-Serine + L-Homocysteine <=> L-Cystathionine. L-Serine + L-Homocysteine <=> L-Cystathionine + H2O (R01290, EC 4.2.1.22). Catalysed by cystathionine beta-synthase: KCG34_24915.

## Adenine ribonucleotide biosynthesis, IMP => ADP,ATP (module M00049, complete in this genome)
Step 1: IMP <=> N6-(1,2-Dicarboxyethyl)-AMP. GTP + IMP + L-Aspartate <=> GDP + Orthophosphate + N6-(1,2-Dicarboxyethyl)-AMP (R01135, EC 6.3.4.4). Catalysed by adenylosuccinate synthase: KCG34_14500.
Step 2: N6-(1,2-Dicarboxyethyl)-AMP <=> AMP. N6-(1,2-Dicarboxyethyl)-AMP <=> Fumarate + AMP (R01083, EC 4.3.2.2). Catalysed by adenylosuccinate lyase: KCG34_22555.
Step 3: AMP <=> ADP. ATP + AMP <=> 2 ADP (R00127, EC 2.7.4.3). Catalysed by adenylate kinase: KCG34_00580.
Step 4: ADP <=> ATP. ATP + NDP <=> ADP + Nucleoside triphosphate (R00331, EC 2.7.4.6). Catalysed by nucleoside-diphosphate kinase: ndk.

## Entner-Doudoroff pathway, glucose-6P => glyceraldehyde-3P + pyruvate (module M00008, complete in this genome)
Step 1: beta-D-Glucose 6-phosphate <=> D-Glucono-1,5-lactone 6-phosphate. beta-D-Glucose 6-phosphate + NADP+ <=> D-Glucono-1,5-lactone 6-phosphate + NADPH + H+ (R02736, EC 1.1.1.363, 1.1.1.49). Catalysed by glucose-6-phosphate 1-dehydrogenase: zwf (KCG34_02390).
Step 2: D-Glucono-1,5-lactone 6-phosphate <=> 6-Phospho-D-gluconate. D-Glucono-1,5-lactone 6-phosphate + H2O <=> 6-Phospho-D-gluconate (R02035, EC 3.1.1.31). Catalysed by 6-phosphogluconolactonase: pgl (KCG34_02385).
Step 3: 6-Phospho-D-gluconate <=> 2-Dehydro-3-deoxy-6-phospho-D-gluconate. 6-Phospho-D-gluconate <=> 2-Dehydro-3-deoxy-6-phospho-D-gluconate + H2O (R02036, EC 4.2.1.12). Catalysed by phosphogluconate dehydratase: KCG34_15960.
Step 4: 2-Dehydro-3-deoxy-6-phospho-D-gluconate <=> D-Glyceraldehyde 3-phosphate + Pyruvate. Reaction R05605 (KCG34_02380), as in step 5 of module M00061.

## Glycine cleavage system (module M00621, complete in this genome)
Step 1: Glycine + Lipoylprotein <=> [Protein]-S8-aminomethyldihydrolipoyllysine + CO2 (R03425, EC 1.4.4.2). Catalysed by glycine cleavage system P protein (glycine dehydrogenase) subunit 1: gcvPA (KCG34_22140); glycine cleavage system P protein (glycine dehydrogenase) subunit 2: gcvPB (KCG34_22135).
Step 2: [Protein]-S8-aminomethyldihydrolipoyllysine + Tetrahydrofolate <=> Dihydrolipoylprotein + 5,10-Methylenetetrahydrofolate + Ammonia (R04125, EC 2.1.2.10). Catalysed by glycine cleavage system T protein (aminomethyltransferase): gcvT (KCG34_22150).
Step 3: Dihydrolipoylprotein <=> Lipoylprotein. Dihydrolipoylprotein + NAD+ <=> Lipoylprotein + NADH + H+ (R03815, EC 1.8.1.4). Catalysed by dihydrolipoyl dehydrogenase: lpdA, KCG34_17240.
Step 4: From the substrate of step 2: Glycine + Tetrahydrofolate <=> Ammonia + 5,10-Methylenetetrahydrofolate. Glycine + Tetrahydrofolate + NAD+ <=> 5,10-Methylenetetrahydrofolate + Ammonia + CO2 + NADH + H+ (R01221, EC 1.4.1.27). Catalysed by glycine cleavage system P protein (glycine dehydrogenase) subunit 1: gcvPA; glycine cleavage system P protein (glycine dehydrogenase) subunit 2: gcvPB; dihydrolipoyl dehydrogenase: lpdA, KCG34_17240; glycine cleavage system T protein (aminomethyltransferase): gcvT; glycine cleavage system H protein: gcvH (KCG34_22145).

## Leucine biosynthesis, 2-oxoisovalerate => 2-oxoisocaproate (module M00432, complete in this genome)
Step 1: 3-Methyl-2-oxobutanoic acid + Acetyl-CoA <=> alpha-Isopropylmalate. alpha-Isopropylmalate + CoA <=> Acetyl-CoA + 3-Methyl-2-oxobutanoic acid + H2O (R01213, EC 2.3.3.13). Catalysed by 2-isopropylmalate synthase: KCG34_09075.
Step 2: alpha-Isopropylmalate => (2R,3S)-3-Isopropylmalate. alpha-Isopropylmalate <=> 2-Isopropylmaleate + H2O (R03968, EC 4.2.1.33). Catalysed by 3-isopropylmalate/(R)-2-methylmalate dehydratase large subunit: KCG34_06700, leuC (KCG34_18475); 3-isopropylmalate/(R)-2-methylmalate dehydratase small subunit: KCG34_06695, leuD (KCG34_16520). Then: (2R,3S)-3-Isopropylmalate <=> 2-Isopropylmaleate + H2O (R04001, EC 4.2.1.33). Catalysed by 3-isopropylmalate/(R)-2-methylmalate dehydratase large subunit: KCG34_06700, leuC; 3-isopropylmalate/(R)-2-methylmalate dehydratase small subunit: KCG34_06695, leuD.
Step 3: (2R,3S)-3-Isopropylmalate <=> 4-Methyl-2-oxopentanoate. (2R,3S)-3-Isopropylmalate + NAD+ <=> (2S)-2-Isopropyl-3-oxosuccinate + NADH + H+ (R04426, EC 1.1.1.85). Catalysed by 3-isopropylmalate dehydrogenase: leuB (KCG34_16510). Then: 4-Methyl-2-oxopentanoate + CO2 <=> (2S)-2-Isopropyl-3-oxosuccinate (R01652). Non-enzymatic.

## Fatty acid biosynthesis, initiation (module M00082, complete in this genome)
Step 1: Acetyl-CoA <=> Malonyl-CoA. ATP + Acetyl-CoA + HCO3- <=> ADP + Orthophosphate + Malonyl-CoA (R00742, EC 6.4.1.2). Catalysed by acetyl-CoA carboxylase, biotin carboxylase subunit: accC (KCG34_24400); acetyl-CoA carboxylase carboxyl transferase subunit alpha: KCG34_19295; acetyl-CoA carboxylase carboxyl transferase subunit beta: KCG34_18690; acetyl-CoA carboxylase biotin carboxyl carrier protein: KCG34_24405.
Step 2: Malonyl-CoA <=> Malonyl-[acyl-carrier protein]. Malonyl-CoA + Acyl-carrier protein <=> CoA + Malonyl-[acyl-carrier protein] (R01626, EC 2.3.1.39). Catalysed by [acyl-carrier-protein] S-malonyltransferase: fabD (KCG34_03715).
Step 3: From the substrate of step 1: Acetyl-CoA <=> Acetyl-[acyl-carrier protein]. Reaction R01624. No gene is listed for this step.
Step 4: Acetyl-[acyl-carrier protein] + Malonyl-[acyl-carrier protein] <=> Acetoacetyl-[acp]. Reaction R04355 (fabB, fabF), as in step 1 of module M00083.
  Alternative to steps 3-4: Acetyl-CoA + Malonyl-[acyl-carrier protein] <=> Acetoacetyl-[acp]. Acetyl-CoA + Malonyl-[acyl-carrier protein] <=> Acetoacetyl-[acp] + CoA + CO2 (R10707, EC 2.3.1.180). Catalysed by 3-oxoacyl-[acyl-carrier-protein] synthase III: KCG34_03540, KCG34_23325.

## dTDP-L-Rha biosynthesis, Glc-1P => dTDP-L-Rha (module M00793, complete in this genome)
Step 1: D-Glucose 1-phosphate <=> dTDP-glucose. dTTP + D-Glucose 1-phosphate <=> Diphosphate + dTDP-glucose (R02328, EC 2.7.7.24). Catalysed by glucose-1-phosphate thymidylyltransferase: rfbA (KCG34_05295).
Step 2: dTDP-glucose <=> dTDP-4-oxo-6-deoxy-D-glucose. dTDP-glucose <=> dTDP-4-oxo-6-deoxy-D-glucose + H2O (R06513, EC 4.2.1.46). Catalysed by dTDP-glucose 4,6-dehydratase: rfbB (KCG34_05285).
Step 3: dTDP-4-oxo-6-deoxy-D-glucose <=> dTDP-4-dehydro-beta-L-rhamnose (R06514, EC 5.1.3.13). Catalysed by dTDP-4-dehydrorhamnose 3,5-epimerase: rfbC (KCG34_05280), rfbC (KCG34_19555).
Step 4: dTDP-4-dehydro-beta-L-rhamnose <=> dTDP-L-rhamnose. dTDP-L-rhamnose + NADP+ <=> dTDP-4-dehydro-beta-L-rhamnose + NADPH + H+ (R02777, EC 1.1.1.133). Catalysed by dTDP-4-dehydrorhamnose reductase: rfbD (KCG34_05290), KCG34_05350.

## Lipoic acid biosynthesis, plants and bacteria, octanoyl-ACP => dihydrolipoyl-E2/H (module M00881, complete in this genome)
Step 1: Octanoyl-[acp] <=> [Lipoyl-carrier protein E2]-N6-octanoyl-L-lysine. Octanoyl-[acp] + Lipoyl-carrier protein E2 <=> [Lipoyl-carrier protein E2]-N6-octanoyl-L-lysine + Acyl-carrier protein (R12427, EC 2.3.1.181). Catalysed by lipoyl(octanoyl) transferase: lipB (KCG34_01670).
Step 2: [Lipoyl-carrier protein E2]-N6-octanoyl-L-lysine <=> Enzyme N6-(dihydrolipoyl)lysine. [Lipoyl-carrier protein E2]-N6-octanoyl-L-lysine + [Fe-S] cluster scaffold protein carrying a [4Fe-4S]2+ cluster + 2 S-Adenosyl-L-methionine + 2 Reduced [2Fe-2S] ferredoxin + 8 H+ <=> Enzyme N6-(dihydrolipoyl)lysine + [Fe-S] cluster scaffold protein + 2 Hydrogen sulfide + 4 Fe2+ + 2 L-Methionine + 2 5'-Deoxyadenosine + 2 Oxidized [2Fe-2S] ferredoxin (R12423, EC 2.8.1.8). Catalysed by lipoyl synthase: lipA (KCG34_02995).
Step 3: From the substrate of step 1: Octanoyl-[acp] <=> [Glycine cleavage system H]-N6-octanoyl-L-lysine. Octanoyl-[acp] + Glycine cleavage system H <=> [Glycine cleavage system H]-N6-octanoyl-L-lysine + Acyl-carrier protein (R12428, EC 2.3.1.181). Catalysed by lipoyl(octanoyl) transferase: lipB.
Step 4: [Glycine cleavage system H]-N6-octanoyl-L-lysine <=> Dihydrolipoylprotein. [Glycine cleavage system H]-N6-octanoyl-L-lysine + [Fe-S] cluster scaffold protein carrying a [4Fe-4S]2+ cluster + 2 S-Adenosyl-L-methionine + 2 Reduced [2Fe-2S] ferredoxin + 8 H+ <=> Dihydrolipoylprotein + [Fe-S] cluster scaffold protein + 2 Hydrogen sulfide + 4 Fe2+ + 2 L-Methionine + 2 5'-Deoxyadenosine + 2 Oxidized [2Fe-2S] ferredoxin (R12424, EC 2.8.1.8). Catalysed by lipoyl synthase: lipA.

## Serine biosynthesis, glycerate-3P => serine (module M00020, complete in this genome)
Step 1: 3-Phospho-D-glycerate <=> 3-Phosphonooxypyruvate. 3-Phospho-D-glycerate + NAD+ <=> 3-Phosphonooxypyruvate + NADH + H+ (R01513, EC 1.1.1.95). Catalysed by D-3-phosphoglycerate dehydrogenase / 2-oxoglutarate reductase: KCG34_14080, KCG34_20965.
Step 2: 3-Phosphonooxypyruvate <=> O-Phospho-L-serine. O-Phospho-L-serine + 2-Oxoglutarate <=> 3-Phosphonooxypyruvate + L-Glutamate (R04173, EC 2.6.1.52). Catalysed by phosphoserine aminotransferase: KCG34_14075.
Step 3: O-Phospho-L-serine <=> L-Serine. O-Phospho-L-serine + H2O <=> L-Serine + Orthophosphate (R00582, EC 3.1.3.3). Catalysed by phosphoserine phosphatase: serB (KCG34_09155).

## Proline biosynthesis, glutamate => proline (module M00015, complete in this genome)
Step 1: L-Glutamate <=> L-Glutamyl 5-phosphate. ATP + L-Glutamate <=> ADP + L-Glutamyl 5-phosphate (R00239, EC 2.7.2.11). Catalysed by glutamate 5-kinase: KCG34_15840.
Step 2: L-Glutamyl 5-phosphate <=> L-Glutamate 5-semialdehyde. L-Glutamate 5-semialdehyde + Orthophosphate + NADP+ <=> L-Glutamyl 5-phosphate + NADPH + H+ (R03313, EC 1.2.1.41). Catalysed by glutamate-5-semialdehyde dehydrogenase: KCG34_15835.
Step 3: L-Glutamate 5-semialdehyde <=> (S)-1-Pyrroline-5-carboxylate. L-Glutamate 5-semialdehyde <=> (S)-1-Pyrroline-5-carboxylate + H2O (R03314). Non-enzymatic.
Step 4: (S)-1-Pyrroline-5-carboxylate <=> L-Proline. L-Proline + NADP+ <=> (S)-1-Pyrroline-5-carboxylate + NADPH + H+ (R01251, EC 1.5.1.2). Catalysed by pyrroline-5-carboxylate reductase: KCG34_19750.

## Propanoyl-CoA metabolism, propanoyl-CoA => succinyl-CoA (module M00741, complete in this genome)
Step 1: Propanoyl-CoA <=> (S)-Methylmalonyl-CoA. ATP + Propanoyl-CoA + HCO3- <=> ADP + Orthophosphate + (S)-Methylmalonyl-CoA (R01859, EC 6.4.1.3). Catalysed by propionyl-CoA carboxylase alpha subunit: KCG34_07465; propionyl-CoA carboxylase beta subunit: KCG34_25005.
Step 2: (S)-Methylmalonyl-CoA <=> (R)-Methylmalonyl-CoA. (R)-Methylmalonyl-CoA <=> (S)-Methylmalonyl-CoA (R02765, EC 5.1.99.1). Catalysed by methylmalonyl-CoA/ethylmalonyl-CoA epimerase: mce (KCG34_01890).
Step 3: (R)-Methylmalonyl-CoA <=> Succinyl-CoA (R00833, EC 5.4.99.2). Catalysed by methylmalonyl-CoA mutase: scpA (KCG34_07455), KCG34_07460.

## UDP-Glc biosynthesis, Glc => UDP-Glc (module M00549, complete in this genome)
Step 1: alpha-D-Glucose <=> alpha-D-Glucose 6-phosphate. Reaction R01786 (glk), as in step 1 of module M00001.
Step 2: alpha-D-Glucose 6-phosphate <=> D-Glucose 1-phosphate. D-Glucose 1-phosphate <=> alpha-D-Glucose 6-phosphate (R00959, EC 5.4.2.2). Catalysed by phosphomannomutase / phosphoglucomutase: KCG34_16985.
Step 3: D-Glucose 1-phosphate <=> UDP-glucose. UTP + D-Glucose 1-phosphate <=> Diphosphate + UDP-glucose (R00289, EC 2.7.7.9). Catalysed by UTP--glucose-1-phosphate uridylyltransferase: KCG34_16990.

## Betaine biosynthesis, choline => betaine (module M00555, complete in this genome)
Step 1: Choline <=> Betaine aldehyde. Choline + Acceptor <=> Betaine aldehyde + Reduced acceptor (R01025, EC 1.1.99.1). Catalysed by choline dehydrogenase: betA (KCG34_04090).
Step 2: Betaine aldehyde <=> Betaine. Betaine aldehyde + NAD+ + H2O <=> Betaine + NADH + 2 H+ (R02565, EC 1.2.1.8). Catalysed by betaine-aldehyde dehydrogenase: betB (KCG34_04095). Alternatively: Betaine aldehyde + NADP+ + H2O <=> Betaine + NADPH + 2 H+ (R02566, EC 1.2.1.8). Catalysed by betaine-aldehyde dehydrogenase: betB.

## Assimilatory nitrate reduction, nitrate => ammonia (module M00531, complete in this genome)
Step 1: Nitrate <=> Nitrite. Nitrite + Acceptor + H2O <=> Nitrate + Reduced acceptor (R00798, EC 1.7.99.-). Catalysed by assimilatory nitrate reductase catalytic subunit: KCG34_05555.
Step 2: Nitrite <=> Ammonia. Ammonia + 3 NAD+ + 2 H2O <=> Nitrite + 3 NADH + 3 H+ (R00787, EC 1.7.1.4). Catalysed by nitrite reductase [NAD(P)H] small subunit: nirD (KCG34_05560); nitrite reductase [NAD(P)H] large subunit: nirB (KCG34_05565). Alternatively: Ammonia + 3 NADP+ + 2 H2O <=> Nitrite + 3 NADPH + 3 H+ (R00789, EC 1.7.1.4). Catalysed by nitrite reductase [NAD(P)H] small subunit: nirD; nitrite reductase [NAD(P)H] large subunit: nirB.

## Pyruvate oxidation, pyruvate => acetyl-CoA (module M00307, complete in this genome)
Step 1: Pyruvate + Thiamin diphosphate => 2-(alpha-Hydroxyethyl)thiamine diphosphate. Pyruvate + Thiamin diphosphate <=> 2-(alpha-Hydroxyethyl)thiamine diphosphate + CO2 (R00014, EC 1.2.4.1, 2.2.1.6). Catalysed by pyruvate dehydrogenase E1 component subunit alpha: pdhA (KCG34_02945); pyruvate dehydrogenase E1 component subunit beta: KCG34_02950; pyruvate dehydrogenase E1 component: KCG34_08560; acetolactate synthase I/II/III large subunit: KCG34_06665, KCG34_09180, KCG34_10730, KCG34_13720, KCG34_22960; acetolactate synthase I/III small subunit: ilvN.
Step 2: 2-(alpha-Hydroxyethyl)thiamine diphosphate + Enzyme N6-(lipoyl)lysine <=> [Dihydrolipoyllysine-residue acetyltransferase] S-acetyldihydrolipoyllysine + Thiamin diphosphate (R03270, EC 1.2.4.1). Catalysed by pyruvate dehydrogenase E1 component subunit alpha: pdhA; pyruvate dehydrogenase E1 component subunit beta: KCG34_02950; pyruvate dehydrogenase E1 component: KCG34_08560.
Step 3: [Dihydrolipoyllysine-residue acetyltransferase] S-acetyldihydrolipoyllysine => Acetyl-CoA + Enzyme N6-(dihydrolipoyl)lysine. Acetyl-CoA + Enzyme N6-(dihydrolipoyl)lysine <=> CoA + [Dihydrolipoyllysine-residue acetyltransferase] S-acetyldihydrolipoyllysine (R02569, EC 2.3.1.12). Catalysed by pyruvate dehydrogenase E2 component (dihydrolipoyllysine-residue acetyltransferase): KCG34_02965, KCG34_11325, KCG34_12005.
  Alternative to steps 1-3: Pyruvate <=> Acetyl-CoA. Pyruvate + CoA + NAD+ <=> Acetyl-CoA + CO2 + NADH + H+ (R00209, EC 1.2.1.104). Catalysed by pyruvate dehydrogenase E1 component subunit alpha: pdhA; pyruvate dehydrogenase E1 component subunit beta: KCG34_02950; pyruvate dehydrogenase E1 component: KCG34_08560; dihydrolipoyl dehydrogenase: lpdA, KCG34_17240; pyruvate dehydrogenase E2 component (dihydrolipoyllysine-residue acetyltransferase): KCG34_02965, KCG34_11325, KCG34_12005. Alternatively: 2 Reduced ferredoxin + Acetyl-CoA + CO2 + 2 H+ <=> 2 Oxidized ferredoxin + Pyruvate + CoA (R01196, EC 1.2.7.11). Catalysed by 2-oxoglutarate/2-oxoacid ferredoxin oxidoreductase subunit alpha: KCG34_19105; 2-oxoglutarate/2-oxoacid ferredoxin oxidoreductase subunit beta: KCG34_19110.
Step 4: Enzyme N6-(dihydrolipoyl)lysine <=> Enzyme N6-(lipoyl)lysine. Reaction R07618 (lpdA, KCG34_17240), as in step 6 of module M00009.

## Arginine biosynthesis, ornithine => arginine (module M00844, complete in this genome)
Step 1: Carbamoyl phosphate + L-Ornithine <=> L-Citrulline. Carbamoyl phosphate + L-Ornithine <=> Orthophosphate + L-Citrulline (R01398, EC 2.1.3.3). Catalysed by ornithine carbamoyltransferase: argF (KCG34_18980).
Step 2: L-Citrulline + L-Aspartate <=> N-(L-Arginino)succinate. ATP + L-Citrulline + L-Aspartate <=> AMP + Diphosphate + N-(L-Arginino)succinate (R01954, EC 6.3.4.5). Catalysed by argininosuccinate synthase: KCG34_18510.
Step 3: N-(L-Arginino)succinate <=> L-Arginine + Fumarate. N-(L-Arginino)succinate <=> Fumarate + L-Arginine (R01086, EC 4.3.2.1). Catalysed by argininosuccinate lyase: argH (KCG34_17880).

## D-Arginine racemization, D-arginine => L-arginine (module M00947, complete in this genome)
Step 1: D-Arginine <=> 5-Guanidino-2-oxopentanoate. D-Arginine + Acceptor + H2O <=> 5-Guanidino-2-oxopentanoate + Ammonia + Reduced acceptor (R11018, EC 1.4.99.6). Catalysed by D-arginine dehydrogenase: KCG34_25335.
Step 2: 5-Guanidino-2-oxopentanoate <=> L-Arginine. 5-Guanidino-2-oxopentanoate + NADH + H+ + Ammonia <=> L-Arginine + NAD+ + H2O (R11031, EC 1.4.1.25). Catalysed by L-arginine dehydrogenase: KCG34_07640. Alternatively: 5-Guanidino-2-oxopentanoate + NADPH + H+ + Ammonia <=> L-Arginine + NADP+ + H2O (R11032, EC 1.4.1.25). Catalysed by L-arginine dehydrogenase: KCG34_07640.

## Cysteine biosynthesis, serine => cysteine (module M00021, complete in this genome)
Step 1: L-Serine <=> O-Acetyl-L-serine. L-Serine + Acetyl-CoA <=> O-Acetyl-L-serine + CoA (R00586, EC 2.3.1.30). Catalysed by serine O-acetyltransferase: cysE (KCG34_09645).
Step 2: O-Acetyl-L-serine + Hydrogen sulfide <=> L-Cysteine. O-Acetyl-L-serine + Hydrogen sulfide <=> L-Cysteine + Acetate (R00897, EC 2.5.1.47). Catalysed by cysteine synthase: KCG34_03390, cysK (KCG34_21625).

## Glutathione biosynthesis, glutamate => glutathione (module M00118, complete in this genome)
Step 1: L-Glutamate <=> gamma-L-Glutamyl-L-cysteine. ATP + L-Glutamate + L-Cysteine <=> ADP + Orthophosphate + gamma-L-Glutamyl-L-cysteine (R00894, EC 6.3.2.2). Catalysed by glutamate---cysteine ligase: KCG34_20115.
Step 2: gamma-L-Glutamyl-L-cysteine <=> Glutathione. ATP + gamma-L-Glutamyl-L-cysteine + Glycine <=> ADP + Orthophosphate + Glutathione (R00497, EC 6.3.2.3). Catalysed by glutathione synthase: gshB (KCG34_14810).

## Phosphate acetyltransferase-acetate kinase pathway, acetyl-CoA => acetate (module M00579, complete in this genome)
Step 1: Acetyl-CoA <=> Acetyl phosphate. Acetyl-CoA + Orthophosphate <=> CoA + Acetyl phosphate (R00230, EC 2.3.1.8). Catalysed by phosphate acetyltransferase: KCG34_15475.
Step 2: Acetyl phosphate <=> Acetate. ATP + Acetate <=> ADP + Acetyl phosphate (R00315, EC 2.7.2.1). Catalysed by acetate kinase: KCG34_15480.

## CAM (Crassulacean acid metabolism), light (module M00169, complete in this genome)
Step 1: (S)-Malate <=> Pyruvate + CO2. (S)-Malate + NADP+ <=> Pyruvate + CO2 + NADPH + H+ (R00216, EC 1.1.1.40). Catalysed by malate dehydrogenase (oxaloacetate-decarboxylating)(NADP+): KCG34_14370, KCG34_23175.
Step 2: Pyruvate <=> Phosphoenolpyruvate. ATP + Pyruvate + Orthophosphate <=> AMP + Phosphoenolpyruvate + Diphosphate (R00206, EC 2.7.9.1). Catalysed by pyruvate, orthophosphate dikinase: KCG34_24150.

## Proline degradation, proline => glutamate (module M00970, complete in this genome)
Step 1: L-Proline <=> (S)-1-Pyrroline-5-carboxylate. L-Proline + Quinone <=> (S)-1-Pyrroline-5-carboxylate + Hydroquinone (R01253, EC 1.5.5.2). Catalysed by RHH-type transcriptional regulator, proline utilization regulon repressor / proline dehydrogenase / delta 1-pyrroline-5-carboxylate dehydrogenase: putA (KCG34_00815).
Step 2: (S)-1-Pyrroline-5-carboxylate <=> L-Glutamate 5-semialdehyde. L-Glutamate 5-semialdehyde <=> (S)-1-Pyrroline-5-carboxylate + H2O (R03314). Non-enzymatic.
Step 3: L-Glutamate 5-semialdehyde <=> L-Glutamate. L-Glutamate 5-semialdehyde + NADP+ + H2O <=> L-Glutamate + NADPH + H+ (R13148, EC 1.2.1.88). Catalysed by 1-pyrroline-5-carboxylate dehydrogenase: KCG34_05455; RHH-type transcriptional regulator, proline utilization regulon repressor / proline dehydrogenase / delta 1-pyrroline-5-carboxylate dehydrogenase: putA.

## UDP-GlcA/GalA biosynthesis, UDP-Glc => UDP-GlcA => UDP-GalA (module M00999, complete in this genome)
Step 1: UDP-glucose <=> UDP-glucuronate. UDP-glucose + H2O + 2 NAD+ <=> UDP-glucuronate + 2 NADH + 2 H+ (R00286, EC 1.1.1.22). Catalysed by UDPglucose 6-dehydrogenase: KCG34_13060.
Step 2: UDP-glucuronate <=> UDP-D-galacturonate (R01385, EC 5.1.3.6). Catalysed by UDP-glucuronate 4-epimerase: KCG34_20940.

## Reductive citrate cycle (Arnon-Buchanan cycle) (module M00173, partly present)
Step 1: Acetyl-CoA <=> Pyruvate. Reaction R01196 (KCG34_19105, KCG34_19110), as in the alternative to steps 1-3 of module M00307.
Step 2: Pyruvate <=> Phosphoenolpyruvate. ATP + Pyruvate + H2O <=> AMP + Phosphoenolpyruvate + Orthophosphate (R00199, EC 2.7.9.2). Catalysed by pyruvate, water dikinase: ppsA (KCG34_17710). Alternatively: Reaction R00206 (KCG34_24150), as in step 2 of module M00169.
Step 3: Phosphoenolpyruvate <=> Oxaloacetate. Orthophosphate + Oxaloacetate <=> H2O + Phosphoenolpyruvate + CO2 (R00345, EC 4.1.1.31). Catalysed by phosphoenolpyruvate carboxylase: ppc (KCG34_08940).
Step 4: Oxaloacetate <=> (S)-Malate. Reaction R00342 (mdh), as in step 10 of module M00009.
Step 5: (S)-Malate <=> Fumarate. Reaction R01082 (fumC), as in step 9 of module M00009.
Step 6: Fumarate <=> Succinate. Reaction R02164 (KCG34_17355, KCG34_17360, sdhC, sdhD), as in step 8 of module M00009.
Step 7: Succinate <=> Succinyl-CoA. Reaction R00405 (sucD, sucC), as in step 7 of module M00009.
Step 8: Succinyl-CoA <=> 2-Oxoglutarate. Reaction R01197 (KCG34_19105, KCG34_19110), as in the alternative to steps 4-5 of module M00009.
Step 9: 2-Oxoglutarate <=> Isocitrate. Reaction R00267 (KCG34_22515), as in step 3 of module M00009.
Step 10: Isocitrate <=> cis-Aconitate. Reaction R01900 (acnA), as in step 2 of module M00009.
Step 11: cis-Aconitate <=> Citrate. Reaction R01325 (acnA), as in step 2 of module M00009.
Step 12: Citrate <=> (3S)-Citryl-CoA. Reaction R01322. No gene is listed for this step.
Step 13: (3S)-Citryl-CoA <=> Oxaloacetate + Acetyl-CoA. Reaction R00354. No gene is listed for this step.

## Reductive pentose phosphate cycle (Calvin cycle) (module M00165, partly present)
Step 1: CO2 + D-Ribulose 1,5-bisphosphate <=> 3-Phospho-D-glycerate. Reaction R00024. No gene is listed for this step.
Step 2: 3-Phospho-D-glycerate <=> 3-Phospho-D-glyceroyl phosphate. Reaction R01512 (KCG34_16085), as in step 7 of module M00001.
Step 3: 3-Phospho-D-glyceroyl phosphate <=> D-Glyceraldehyde 3-phosphate. Reaction R01061 (gap), as in step 6 of module M00001.
Step 4: D-Glyceraldehyde 3-phosphate <=> Glycerone phosphate. Reaction R01015 (KCG34_01210), as in step 5 of module M00001.
Step 5: D-Glyceraldehyde 3-phosphate + Glycerone phosphate <=> D-Fructose 1,6-bisphosphate. Reaction R01068 (fba), as in step 4 of module M00001.
Step 6: D-Fructose 1,6-bisphosphate <=> D-Fructose 6-phosphate. Reaction R00762 (glpX), as in step 8 of module M00003.
Step 7: D-Fructose 6-phosphate + D-Glyceraldehyde 3-phosphate <=> D-Erythrose 4-phosphate + D-Xylulose 5-phosphate. Reaction R01067 (tkt), as in step 1 of module M00007.
Step 8: D-Erythrose 4-phosphate + Glycerone phosphate <=> Sedoheptulose 1,7-bisphosphate. Sedoheptulose 1,7-bisphosphate <=> Glycerone phosphate + D-Erythrose 4-phosphate (R01829, EC 4.1.2.13). Catalysed by fructose-bisphosphate aldolase, class II: fba.
Step 9: From the product of step 7: D-Erythrose 4-phosphate + D-Fructose 6-phosphate <=> Sedoheptulose 7-phosphate + D-Glyceraldehyde 3-phosphate. Reaction R08575 (KCG34_21810), as in step 2 of module M00007.
Step 10: From the product of step 8: Sedoheptulose 1,7-bisphosphate <=> Sedoheptulose 7-phosphate. Sedoheptulose 1,7-bisphosphate + H2O <=> Sedoheptulose 7-phosphate + Orthophosphate (R01845, EC 3.1.3.11, 3.1.3.37). Catalysed by fructose-1,6-bisphosphatase II / sedoheptulose-1,7-bisphosphatase: glpX.
Step 11: Sedoheptulose 7-phosphate + D-Glyceraldehyde 3-phosphate <=> D-Ribose 5-phosphate + D-Xylulose 5-phosphate. Reaction R01641 (tkt), as in step 3 of module M00007.
Step 12: D-Ribose 5-phosphate <=> D-Ribulose 5-phosphate. Reaction R01056 (rpiA), as in step 5 of module M00007.
Step 13: From the product of step 11: D-Xylulose 5-phosphate <=> D-Ribulose 5-phosphate. Reaction R01529 (KCG34_15660), as in step 4 of module M00007.
Step 14: D-Ribulose 5-phosphate <=> D-Ribulose 1,5-bisphosphate. Reaction R01523. No gene is listed for this step.

## Tetrahydrofolate biosynthesis, GTP => THF (module M00126, partly present)
Step 1: GTP <=> Formamidopyrimidine nucleoside triphosphate. Reaction R00428 (folE), as in step 1 of module M00988.
Step 2: Formamidopyrimidine nucleoside triphosphate <=> 2,5-Diaminopyrimidine nucleoside triphosphate. Reaction R05046 (folE), as in step 2 of module M00988.
Step 3: 2,5-Diaminopyrimidine nucleoside triphosphate <=> 2,5-Diamino-6-(5'-triphosphoryl-3',4'-trihydroxy-2'-oxopentyl)-amino-4-oxopyrimidine. Reaction R05048 (folE), as in step 3 of module M00988.
Step 4: 2,5-Diamino-6-(5'-triphosphoryl-3',4'-trihydroxy-2'-oxopentyl)-amino-4-oxopyrimidine <=> 7,8-Dihydroneopterin 3'-triphosphate. Reaction R04639 (folE), as in step 4 of module M00988.
Step 5: 7,8-Dihydroneopterin 3'-triphosphate <=> Dihydroneopterin phosphate. Reaction R04638. No gene is listed for this step.
Step 6: Dihydroneopterin phosphate <=> 7,8-Dihydroneopterin. Reaction R04621. No gene is listed for this step.
Step 7: 7,8-Dihydroneopterin <=> 6-(Hydroxymethyl)-7,8-dihydropterin. 7,8-Dihydroneopterin <=> Glycolaldehyde + 6-(Hydroxymethyl)-7,8-dihydropterin (R03504, EC 4.1.2.25). Catalysed by 7,8-dihydroneopterin aldolase/epimerase/oxygenase: folB (KCG34_19830).
Step 8: 6-(Hydroxymethyl)-7,8-dihydropterin <=> 6-Hydroxymethyl-7,8-dihydropterin diphosphate. ATP + 6-(Hydroxymethyl)-7,8-dihydropterin <=> AMP + 6-Hydroxymethyl-7,8-dihydropterin diphosphate (R03503, EC 2.7.6.3). Catalysed by 2-amino-4-hydroxy-6-hydroxymethyldihydropteridine diphosphokinase: folK (KCG34_03840).
Step 9: From the product of step 7: 6-(Hydroxymethyl)-7,8-dihydropterin <=> Dihydropteroate. 6-(Hydroxymethyl)-7,8-dihydropterin + 4-Aminobenzoate <=> Dihydropteroate + H2O (R03066, EC 2.5.1.15). Catalysed by dihydropteroate synthase: folP (KCG34_19010).
Step 10: From the product of step 8: 6-Hydroxymethyl-7,8-dihydropterin diphosphate <=> Dihydropteroate. 6-Hydroxymethyl-7,8-dihydropterin diphosphate + 4-Aminobenzoate <=> Diphosphate + Dihydropteroate (R03067, EC 2.5.1.15). Catalysed by dihydropteroate synthase: folP.
Step 11: Dihydropteroate <=> Dihydrofolate. ATP + Dihydropteroate + L-Glutamate <=> ADP + Orthophosphate + Dihydrofolate (R02237, EC 6.3.2.12, 6.3.2.17). Catalysed by dihydrofolate synthase / folylpolyglutamate synthase: KCG34_18685.
Step 12: Dihydrofolate <=> Tetrahydrofolate. Tetrahydrofolate + NAD+ <=> Dihydrofolate + NADH + H+ (R00936, EC 1.5.1.3). Catalysed by dihydrofolate reductase: KCG34_09135. Alternatively: Tetrahydrofolate + NADP+ <=> Dihydrofolate + NADPH + H+ (R00939, EC 1.5.1.3). Catalysed by dihydrofolate reductase: KCG34_09135.

## Pentose phosphate pathway (Pentose phosphate cycle) (module M00004, partly present)
Step 1: beta-D-Glucose 6-phosphate <=> D-Glucono-1,5-lactone 6-phosphate. Reaction R02736 (zwf), as in step 1 of module M00008. Alternatively: beta-D-Glucose 6-phosphate + NAD+ <=> D-Glucono-1,5-lactone 6-phosphate + NADH + H+ (R10907, EC 1.1.1.363). Catalysed by glucose-6-phosphate 1-dehydrogenase: zwf.
Step 2: D-Glucono-1,5-lactone 6-phosphate <=> 6-Phospho-D-gluconate. Reaction R02035 (pgl), as in step 2 of module M00008.
Step 3: 6-Phospho-D-gluconate <=> D-Ribulose 5-phosphate. Reaction R01528 or R10221. No gene is listed for this step.
Step 4: D-Ribulose 5-phosphate <=> D-Xylulose 5-phosphate. Reaction R01529 (KCG34_15660), as in step 4 of module M00007.
Step 5: From the product of step 3: D-Ribulose 5-phosphate <=> D-Ribose 5-phosphate. Reaction R01056 (rpiA), as in step 5 of module M00007.
